Path2Models BMID000000141845: Alanine, aspartate and glutamate metabolism
Organism: Chloracidobacterium thermophilum (strain B)
25 reactions and 43 genes.
The model assigns no subsystems; reactions are grouped by the KEGG pathway of their KEGG reaction, so a group may be only a fragment of its pathway. Arrows are two-way because the pipeline did not curate directions.

1. 5-phosphoribosylamine:diphosphate phospho-alpha-D-ribosyltransferase (glutamate-amidating), EC 2.4.2.14
   H2O + L-glutamine zwitterion + 5-phosphoribosyl diphosphate ⇌ diphosphate(3-) + 5-phosphonato-D-ribosylaminium(1-) + L-glutamate  (intracellular)
   Genes: Cabther_A0617 or MetaCyc_GHDQ_617_MONOMER or MetaCyc_GHDQ_1815_MONOMER

2. hydrogen-carbonate:L-glutamine amido-ligase (ADP-forming, carbamate-phosphorylating), EC 6.3.5.5
   H2O + 2 ATP + L-glutamine zwitterion + bicarbonate ⇌ 2 H(+) + carbamoyl phosphate(2-) + 2 ADP + L-glutamate + phosphate  (intracellular)
   Genes: Cabther_A1794 or Cabther_A2012 or MetaCyc_GHDQ_1794_MONOMER or MetaCyc_GHDQ_2012_MONOMER

3. carbamoyl-phosphate:L-aspartate carbamoyltransferase, EC 2.1.3.2
   H(+) + N-carbamoyl-L-aspartate(2-) + phosphate ⇌ carbamoyl phosphate(2-) + L-aspartate(1-)  (intracellular)
   Genes: Cabther_A0071 or MetaCyc_GHDQ_71_MONOMER

4. IMP:L-aspartate ligase (GDP-forming), EC 6.3.4.4
   H(+) + IMP(2-) + L-aspartate(1-) + GTP ⇌ 2 H(+) + GDP(2-) + N(6)-(1,2-dicarboxylatoethyl)-AMP(4-) + phosphate  (intracellular)
   Genes: Cabther_B0167 or MetaCyc_GHDQ_2440_MONOMER

5. N6-(1,2-dicarboxyethyl)AMP AMP-lyase (fumarate-forming), EC 4.3.2.2
   AMP + fumarate(2-) ⇌ N(6)-(1,2-dicarboxylatoethyl)-AMP(4-)  (intracellular)
   Genes: Cabther_A1257 or MetaCyc_GHDQ_1257_MONOMER

6. L-aspartate:L-glutamine amido-ligase (AMP-forming), EC 6.3.5.4
   H2O + ATP + L-glutamine zwitterion + L-aspartate(1-) ⇌ H(+) + diphosphate(3-) + AMP + L-asparagine zwitterion + L-glutamate  (intracellular)
   Genes: Cabther_A1023 or Cabther_A2006 or MetaCyc_GHDQ_1023_MONOMER

7. L-Asparagine amidohydrolase, EC 3.5.1.1, 3.5.1.38, 3.5.5.4
   NH4(+) + L-aspartate(1-) ⇌ L-asparagine zwitterion + H2O  (intracellular)
   Genes: Cabther_A2006 or Cabther_A1023 or MetaCyc_GHDQ_2711_MONOMER or MetaCyc_GHDQ_1538_MONOMER or MetaCyc_GHDQ_2006_MONOMER

8. L-aspartate:ammonia ligase (AMP-forming), EC 6.3.1.1, 6.3.5.4
   H(+) + diphosphate(3-) + AMP + L-asparagine zwitterion ⇌ NH4(+) + ATP + L-aspartate(1-)  (intracellular)
   Genes: Cabther_A1023 or Cabther_A2006 or MetaCyc_GHDQ_1023_MONOMER

9. L-Aspartate:2-oxoglutarate aminotransferase, EC 2.6.1.1
   oxaloacetate + L-glutamate ⇌ 2-oxoglutarate + L-aspartate(1-)  (intracellular)
   Genes: Cabther_A2136 or Cabther_A2164 or MetaCyc_GHDQ_785_MONOMER or MetaCyc_GHDQ_2136_MONOMER

10. L-glutamate:NAD+ oxidoreductase (deaminating), EC 1.4.1.2, 1.4.1.3, 1.4.1.4
   H2O + NAD(+) + L-glutamate ⇌ H(+) + NADH(2-) + NH4(+) + 2-oxoglutarate  (intracellular)
   Genes: Cabther_A2079 or Cabther_B0781 or Cabther_A2136 or Cabther_A2164 or MetaCyc_GHDQ_3054_MONOMER or MetaCyc_GHDQ_2079_MONOMER

11. L-Glutamate:NADP+ oxidoreductase (deaminating), EC 1.4.1.13, 1.4.1.2, 1.4.1.3, 1.4.1.4
   H2O + NADP(+) + L-glutamate ⇌ H(+) + NH4(+) + 2-oxoglutarate + NADPH  (intracellular)
   Genes: Cabther_A2079 or Cabther_B0781 or Cabther_A2136 or Cabther_A2164 or MetaCyc_GHDQ_3054_MONOMER or MetaCyc_GHDQ_2079_MONOMER

12. 4-aminobutanoate:2-oxoglutarate aminotransferase, EC 2.6.1.19
   4-oxobutanoate + L-glutamate ⇌ 4-aminobutanoate + 2-oxoglutarate  (intracellular)
   Genes: Cabther_A0253 or MetaCyc_GHDQ_253_MONOMER

13. 4-aminobutyrate transaminase (pyruvate dependent), EC 2.6.1.-, 2.6.1.96
   4-oxobutanoate + L-alanine zwitterion ⇌ 4-aminobutanoate + pyruvate  (intracellular)
   Genes: Cabther_A0253

14. L-glutamate 1-carboxy-lyase (4-aminobutanoate-forming), EC 4.1.1.15, 4.1.1.19
   H(+) + L-glutamate ⇌ CO(2) + 4-aminobutanoate  (intracellular)
   Genes: MetaCyc_GHDQ_195_MONOMER

15. Carbon-dioxide:ammonia ligase (ADP-forming,carbamate-phosphorylating), EC 6.3.4.16
   3 H(+) + carbamoyl phosphate(2-) + 2 ADP + phosphate ⇌ CO(2) + NH4(+) + H2O + 2 ATP  (intracellular)
   Genes: MetaCyc_GHDQ_1794_MONOMER or MetaCyc_GHDQ_2012_MONOMER

16. L-Glutamate:ammonia ligase (ADP-forming), EC 6.3.1.2
   H(+) + L-glutamine zwitterion + ADP + phosphate ⇌ NH4(+) + ATP + L-glutamate  (intracellular)
   Genes: Cabther_A2003 or Cabther_A2004 or MetaCyc_GHDQ_2003_MONOMER

17. L-Glutamine amidohydrolase, EC 1.4.1.13, 1.4.7.1, 3.5.1.2, 3.5.1.38, 4.3.3.6, 6.3.5.4, 6.3.5.5
   H2O + L-glutamine zwitterion ⇌ NH4(+) + L-glutamate  (intracellular)
   Genes: Cabther_A2004 or Cabther_A2003 or MetaCyc_GHDQ_1023_MONOMER or MetaCyc_GHDQ_1794_MONOMER or MetaCyc_GHDQ_2004_MONOMER or MetaCyc_GHDQ_2012_MONOMER

18. L-glutamine:D-fructose-6-phosphate isomerase (deaminating), EC 2.6.1.16
   L-glutamine zwitterion + beta-D-fructofuranose 6-phosphate(2-) ⇌ 2-ammonio-2-deoxy-D-glucopyranose 6-phosphate(1-) + L-glutamate  (intracellular)
   Genes: Cabther_A2215 or Cabther_A0399 or MetaCyc_GHDQ_2215_MONOMER

19. L-glutamate:NAD+ oxidoreductase (transaminating), EC 1.4.1.14
   H(+) + NADH(2-) + 2-oxoglutarate + L-glutamine zwitterion ⇌ NAD(+) + 2 L-glutamate  (intracellular)
   Genes: Cabther_A2079 or Cabther_A2136 or Cabther_A2164 or Cabther_B0781 or Cabther_A1023

20. L-Glutamate:NADP+ oxidoreductase (transaminating), EC 1.4.1.13
   H(+) + 2-oxoglutarate + L-glutamine zwitterion + NADPH ⇌ NADP(+) + 2 L-glutamate  (intracellular)
   Genes: Cabther_A2079 or Cabther_A2136 or Cabther_A2164 or Cabther_B0781 or Cabther_A1023

21. L-Alanine:2-oxoglutarate aminotransferase, EC 2.6.1.2
   pyruvate + L-glutamate ⇌ 2-oxoglutarate + L-alanine zwitterion  (intracellular)
   Genes: Cabther_A2136 or Cabther_A2164 or MetaCyc_GHDQ_999_MONOMER

22. Succinate-semialdehyde:NADP+ oxidoreductase, EC 1.2.1.16, 1.2.1.79
   2 H(+) + succinate(2-) + NADPH ⇌ 4-oxobutanoate + H2O + NADP(+)  (intracellular)
   Genes: MetaCyc_GHDQ_2371_MONOMER

23. Succinate-semialdehyde:NAD+ oxidoreductase, EC 1.2.1.16, 1.2.1.24
   2 H(+) + NADH(2-) + succinate(2-) ⇌ 4-oxobutanoate + H2O + NAD(+)  (intracellular)
   Genes: MetaCyc_GHDQ_2371_MONOMER

24. L-Citrulline:L-aspartate ligase (AMP-forming), EC 6.3.4.5
   H(+) + diphosphate(3-) + AMP + (N(omega)-L-arginino)succinate(1-) ⇌ L-citrulline zwitterion + ATP + L-aspartate(1-)  (intracellular)
   Genes: Cabther_B0214 or MetaCyc_GHDQ_2487_MONOMER

25. 2-(Nomega-L-arginino)succinate arginine-lyase (fumarate-forming), EC 4.3.2.1
   L-argininium(1+) + fumarate(2-) ⇌ (N(omega)-L-arginino)succinate(1-)  (intracellular)
   Genes: Cabther_B0216 or MetaCyc_GHDQ_2489_MONOMER